Valine, leucine and isoleucine degradation in an organism or community that the file does not name
Subsystem of Halomonas_RASTV1 (EnuhBlaise/Halomonas-elongata-Genome-Scale-Model), a genome-scale metabolic model of an organism or community that the file does not name. It holds 7 reactions and 5 genes.
The model file names no subsystems; reactions are grouped by the subsystem or pathway that their identifiers have in BiGG, VMH, KEGG or MetaCyc, so a group may be only a fragment of its pathway.

reaction | equation | compartment | EC | gene rule | PMID
3-hydroxyacyl-CoA dehydratase (3-hydroxyisobutyryl-CoA) (mitochondria) | H2O + 2-Methylprop-2-enoyl-CoA → (S)-3-Hydroxyisobutyryl-CoA | cytosol | 4.2.1.17 | - | -
2 Methylprop 2 enoyl CoA  2 Methylbut 2 enoyl CoA | H2O + Trans-2-Methylbut-2-enoyl-CoA ⇌ (S)-3-Hydroxy-2-methylbutyryl-CoA | cytosol | 4.2.1.17 | fig_6666666_879901_peg_3259 | -
3 hydroxyacyl CoA dehydrogenase  2 Methylacetoacetyl CoA | NAD+ + (S)-3-Hydroxy-2-methylbutyryl-CoA ⇌ H+ + NADH + 2-Methyl-3-acetoacetyl-CoA | cytosol | 1.1.1.35 | - | -
2-Methylacetyl-CoA thiolase | CoA + 2-Methyl-3-acetoacetyl-CoA → Acetyl-CoA + Propanoyl-CoA | cytosol | 2.3.1.9 | fig_6666666_879901_peg_3162 | -
2-oxoisovalerate dehydrogenase (acylating; 4-methyl-2-oxopentaoate) | 4-Methyl-2-oxopentanoate + CoA + NAD+ → CO2 + NADH + Isovaleryl-CoA | cytosol | 1.2.1.25 | fig_6666666_879901_peg_1917 or fig_6666666_879901_peg_3899 or (fig_6666666_879901_peg_3573 and fig_6666666_879901_peg_3899) | -
2-oxoisovalerate dehydrogenase (acylating; 3-methyl-2-oxobutanoate) | 3-Methyl-2-oxobutanoate + CoA + NAD+ → CO2 + NADH + Isobutyryl-CoA | cytosol | 1.2.1.25 | fig_6666666_879901_peg_1917 or fig_6666666_879901_peg_3899 or (fig_6666666_879901_peg_3573 and fig_6666666_879901_peg_3899) | -
2-oxoisovalerate dehydrogenase (acylating; 3-methyl-2-oxopentanoate) | (S)-3-Methyl-2-oxopentanoate + CoA + NAD+ → CO2 + NADH + 2-Methylbutanoyl-CoA | cytosol | 1.2.1.25 | fig_6666666_879901_peg_1917 or fig_6666666_879901_peg_3899 or (fig_6666666_879901_peg_3573 and fig_6666666_879901_peg_3899) | -